One subsystem of bin2_SPAdes_re-assembly_contigs.fa_assembly.RAST.mdl (vicru93/Community-scale-metabolic-modelling-in-AD), a genome-scale metabolic model of an organism or community that the file does not name: 56 reactions and 61 genes.
The model file names no subsystems; reactions are grouped by the subsystem or pathway that their identifiers have in BiGG, VMH, KEGG or MetaCyc, so a group may be only a fragment of its pathway.

- H2O + XTP -> PPi + 2 H+ + XMP in the cytosol. XTP pyrophosphohydrolase (EC 3.6.1.19, 3.6.1.66, 3.6.1.-), encoded by bin2_SPAdes_re-assembly_contigs.fa_assembly.RAST.CDS.22.
- H2O + ATP + L-Glutamine + XMP -> PPi + AMP + L-Glutamate + 3 H+ + GMP in the cytosol. Xanthosine-5'-phosphate:L-glutamine amido-ligase (AMP-forming) (EC 6.3.5.2), encoded by bin2_SPAdes_re-assembly_contigs.fa_assembly.RAST.CDS.1754 or bin2_SPAdes_re-assembly_contigs.fa_assembly.RAST.CDS.1754.
- H2O + GMP -> Phosphate + Guanosine in the cytosol. Guanosine 5'-monophosphate phosphohydrolase (EC 3.1.3.5), encoded by (bin2_SPAdes_re-assembly_contigs.fa_assembly.RAST.CDS.389 and bin2_SPAdes_re-assembly_contigs.fa_assembly.RAST.CDS.1465 and bin2_SPAdes_re-assembly_contigs.fa_assembly.RAST.CDS.388 and bin2_SPAdes_re-assembly_contigs.fa_assembly.RAST.CDS.1464 and bin2_SPAdes_re-assembly_contigs.fa_assembly.RAST.CDS.1465_mRNA and bin2_SPAdes_re-assembly_contigs.fa_assembly.RAST.CDS.1464_mRNA) or (bin2_SPAdes_re-assembly_contigs.fa_assembly.RAST.CDS.621_mRNA and bin2_SPAdes_re-assembly_contigs.fa_assembly.RAST.CDS.621).
- Phosphate + Guanosine <-> Guanine + Ribose 1-phosphate in the cytosol. guanosine:phosphate alpha-D-ribosyltransferase (EC 2.4.2.1, 2.4.2.15), encoded by bin2_SPAdes_re-assembly_contigs.fa_assembly.RAST.CDS.1896_mRNA and bin2_SPAdes_re-assembly_contigs.fa_assembly.RAST.CDS.1896 and bin2_SPAdes_re-assembly_contigs.fa_assembly.RAST.CDS.1096 and bin2_SPAdes_re-assembly_contigs.fa_assembly.RAST.CDS.1096_mRNA.
- PRPP + Guanine -> PPi + H+ + GMP in the cytosol. GMP:diphosphate 5-phospho-alpha-D-ribosyltransferase (EC 2.4.2.22, 2.4.2.7, 2.4.2.8), encoded by bin2_SPAdes_re-assembly_contigs.fa_assembly.RAST.CDS.1990 and bin2_SPAdes_re-assembly_contigs.fa_assembly.RAST.CDS.1990_mRNA.
- ATP + H+ + GMP <-> ADP + GDP in the cytosol. ATP:GMP phosphotransferase (EC 2.7.4.8), encoded by bin2_SPAdes_re-assembly_contigs.fa_assembly.RAST.CDS.279 and bin2_SPAdes_re-assembly_contigs.fa_assembly.RAST.CDS.279_mRNA.
- Phosphate + Deoxyguanosine <-> Guanine + deoxyribose-1-phosphate in the cytosol. Deoxyguanosine:orthophosphate ribosyltransferase (EC 2.4.2.1, 2.4.2.4), encoded by bin2_SPAdes_re-assembly_contigs.fa_assembly.RAST.CDS.1896_mRNA and bin2_SPAdes_re-assembly_contigs.fa_assembly.RAST.CDS.1896 and bin2_SPAdes_re-assembly_contigs.fa_assembly.RAST.CDS.1096 and bin2_SPAdes_re-assembly_contigs.fa_assembly.RAST.CDS.1096_mRNA.
- Phosphate + Deoxyadenosine <-> Adenine + deoxyribose-1-phosphate in the cytosol. Deoxyadenosine:orthophosphate ribosyltransferase (EC 2.4.2.1), encoded by bin2_SPAdes_re-assembly_contigs.fa_assembly.RAST.CDS.1896_mRNA and bin2_SPAdes_re-assembly_contigs.fa_assembly.RAST.CDS.1896 and bin2_SPAdes_re-assembly_contigs.fa_assembly.RAST.CDS.1096 and bin2_SPAdes_re-assembly_contigs.fa_assembly.RAST.CDS.1096_mRNA.
- Phosphate + Adenosine <-> Adenine + Ribose 1-phosphate in the cytosol. Adenosine:phosphate alpha-D-ribosyltransferase (EC 2.4.2.1), encoded by bin2_SPAdes_re-assembly_contigs.fa_assembly.RAST.CDS.1896_mRNA and bin2_SPAdes_re-assembly_contigs.fa_assembly.RAST.CDS.1896 and bin2_SPAdes_re-assembly_contigs.fa_assembly.RAST.CDS.1096 and bin2_SPAdes_re-assembly_contigs.fa_assembly.RAST.CDS.1096_mRNA.
- Phosphate + Inosine <-> HYXN + Ribose 1-phosphate in the cytosol. inosine:phosphate alpha-D-ribosyltransferase (EC 2.4.2.1, 2.4.2.15), encoded by bin2_SPAdes_re-assembly_contigs.fa_assembly.RAST.CDS.1896_mRNA and bin2_SPAdes_re-assembly_contigs.fa_assembly.RAST.CDS.1896 and bin2_SPAdes_re-assembly_contigs.fa_assembly.RAST.CDS.1096 and bin2_SPAdes_re-assembly_contigs.fa_assembly.RAST.CDS.1096_mRNA.
- PRPP + HYXN -> PPi + H+ + IMP in the cytosol. IMP:diphosphate phospho-D-ribosyltransferase (EC 2.4.2.8), encoded by bin2_SPAdes_re-assembly_contigs.fa_assembly.RAST.CDS.1990 and bin2_SPAdes_re-assembly_contigs.fa_assembly.RAST.CDS.1990_mRNA.
- GTP + L-Aspartate + IMP -> Phosphate + GDP + 2 H+ + Adenylosuccinate in the cytosol. IMP:L-aspartate ligase (GDP-forming) (EC 6.3.4.4), encoded by bin2_SPAdes_re-assembly_contigs.fa_assembly.RAST.CDS.1961 and bin2_SPAdes_re-assembly_contigs.fa_assembly.RAST.CDS.1961_mRNA.
- Adenylosuccinate <-> AMP + Fumarate in the cytosol. N6-(1,2-dicarboxyethyl)AMP AMP-lyase (fumarate-forming) (EC 4.3.2.2), encoded by bin2_SPAdes_re-assembly_contigs.fa_assembly.RAST.CDS.675 or bin2_SPAdes_re-assembly_contigs.fa_assembly.RAST.CDS.675.
- SAICAR <-> H+ + Fumarate + AICAR in the cytosol. 1-(5'-Phosphoribosyl)-5-amino-4-(N-succinocarboxamide)-imidazole AMP-lyase (EC 4.3.2.2), encoded by bin2_SPAdes_re-assembly_contigs.fa_assembly.RAST.CDS.675.
- 10-Formyltetrahydrofolate + AICAR <-> Tetrahydrofolate + FAICAR in the cytosol. 10-Formyltetrahydrofolate:5'-phosphoribosyl-5-amino-4-imidazolecarboxamide formyltransferase (EC 2.1.2.3), encoded by bin2_SPAdes_re-assembly_contigs.fa_assembly.RAST.CDS.180.
- 10-Formyltetrahydrofolate + GAR <-> H+ + Tetrahydrofolate + N-Formyl-GAR in the cytosol. 10-Formyltetrahydrofolate:5'-phosphoribosylglycinamide formyltransferase (EC 2.1.2.2), encoded by bin2_SPAdes_re-assembly_contigs.fa_assembly.RAST.CDS.231 and bin2_SPAdes_re-assembly_contigs.fa_assembly.RAST.CDS.231_mRNA.
- H2O + ATP + L-Glutamine + N-Formyl-GAR -> ADP + Phosphate + L-Glutamate + H+ + 5'-Phosphoribosylformylglycinamidine in the cytosol. 5'-Phosphoribosylformylglycinamide:L-glutamine amido-ligase (ADP-forming) (EC 6.3.5.3), encoded by bin2_SPAdes_re-assembly_contigs.fa_assembly.RAST.CDS.764.
- ATP + 5'-Phosphoribosylformylglycinamidine -> ADP + Phosphate + H+ + AIR in the cytosol. 2-(Formamido)-N1-(5-phosphoribosyl)acetamidine cyclo-ligase (ADP-forming) (EC 6.3.3.1), encoded by bin2_SPAdes_re-assembly_contigs.fa_assembly.RAST.CDS.1916_mRNA and bin2_SPAdes_re-assembly_contigs.fa_assembly.RAST.CDS.1916.
- H2O + IMP <-> FAICAR in the cytosol. IMP 1,2-hydrolase (decyclizing) (EC 3.5.4.10, 2.1.2.3), encoded by bin2_SPAdes_re-assembly_contigs.fa_assembly.RAST.CDS.180.
- H2O + IMP -> Phosphate + Inosine in the cytosol. Inosine 5'-monophosphate phosphohydrolase (EC 3.1.3.5, 3.1.3.99), encoded by (bin2_SPAdes_re-assembly_contigs.fa_assembly.RAST.CDS.389 and bin2_SPAdes_re-assembly_contigs.fa_assembly.RAST.CDS.1465 and bin2_SPAdes_re-assembly_contigs.fa_assembly.RAST.CDS.388 and bin2_SPAdes_re-assembly_contigs.fa_assembly.RAST.CDS.1464 and bin2_SPAdes_re-assembly_contigs.fa_assembly.RAST.CDS.1465_mRNA and bin2_SPAdes_re-assembly_contigs.fa_assembly.RAST.CDS.1464_mRNA) or (bin2_SPAdes_re-assembly_contigs.fa_assembly.RAST.CDS.621_mRNA and bin2_SPAdes_re-assembly_contigs.fa_assembly.RAST.CDS.621).
- H2O + NAD + IMP <-> NADH + H+ + XMP in the cytosol. IMP:NAD+ oxidoreductase (EC 1.1.1.205), encoded by bin2_SPAdes_re-assembly_contigs.fa_assembly.RAST.CDS.1362 and bin2_SPAdes_re-assembly_contigs.fa_assembly.RAST.CDS.2109.
- H2O + XMP -> Phosphate + Xanthosine in the cytosol. Xanthosine 5'-phosphate phosphohydrolase (EC 3.1.3.5), encoded by (bin2_SPAdes_re-assembly_contigs.fa_assembly.RAST.CDS.389 and bin2_SPAdes_re-assembly_contigs.fa_assembly.RAST.CDS.1465 and bin2_SPAdes_re-assembly_contigs.fa_assembly.RAST.CDS.388 and bin2_SPAdes_re-assembly_contigs.fa_assembly.RAST.CDS.1464 and bin2_SPAdes_re-assembly_contigs.fa_assembly.RAST.CDS.1465_mRNA and bin2_SPAdes_re-assembly_contigs.fa_assembly.RAST.CDS.1464_mRNA) or (bin2_SPAdes_re-assembly_contigs.fa_assembly.RAST.CDS.621_mRNA and bin2_SPAdes_re-assembly_contigs.fa_assembly.RAST.CDS.621).
- Phosphate + Xanthosine <-> XAN + Ribose 1-phosphate in the cytosol. Xanthosine:orthophosphate ribosyltransferase (EC 2.4.2.1, 2.4.2.-), encoded by bin2_SPAdes_re-assembly_contigs.fa_assembly.RAST.CDS.1896_mRNA and bin2_SPAdes_re-assembly_contigs.fa_assembly.RAST.CDS.1896 and bin2_SPAdes_re-assembly_contigs.fa_assembly.RAST.CDS.1096 and bin2_SPAdes_re-assembly_contigs.fa_assembly.RAST.CDS.1096_mRNA.
- H2O + NAD + HYXN <-> NADH + H+ + XAN in the cytosol. hypoxanthine:NAD+ oxidoreductase (EC 1.17.1.4), encoded by bin2_SPAdes_re-assembly_contigs.fa_assembly.RAST.CDS.102_mRNA and bin2_SPAdes_re-assembly_contigs.fa_assembly.RAST.CDS.102.
- H2O + NAD + XAN -> NADH + H+ + Urate in the cytosol. xanthine:NAD+ oxidoreductase (EC 1.1.1.204, 1.17.1.4), encoded by bin2_SPAdes_re-assembly_contigs.fa_assembly.RAST.CDS.102_mRNA and bin2_SPAdes_re-assembly_contigs.fa_assembly.RAST.CDS.102.
- Phosphate + Deoxyinosine <-> HYXN + deoxyribose-1-phosphate in the cytosol. Deoxyinosine:orthophosphate ribosyltransferase (EC 2.4.2.1, 2.4.2.4), encoded by bin2_SPAdes_re-assembly_contigs.fa_assembly.RAST.CDS.1896_mRNA and bin2_SPAdes_re-assembly_contigs.fa_assembly.RAST.CDS.1896 and bin2_SPAdes_re-assembly_contigs.fa_assembly.RAST.CDS.1096 and bin2_SPAdes_re-assembly_contigs.fa_assembly.RAST.CDS.1096_mRNA.
- H2O + Guanosine 3',5'-bis(diphosphate) -> PPi + GDP in the cytosol. guanosine-3',5'-bis(diphosphate) 3'-diphosphohydrolase (EC 3.1.7.2), encoded by bin2_SPAdes_re-assembly_contigs.fa_assembly.RAST.CDS.2260 and bin2_SPAdes_re-assembly_contigs.fa_assembly.RAST.CDS.610 and bin2_SPAdes_re-assembly_contigs.fa_assembly.RAST.CDS.727.
- H2O + ITP -> PPi + 2 H+ + IMP in the cytosol. Inosine 5'-triphosphate pyrophosphohydrolase (EC 3.6.1.8, 3.6.1.19, 3.6.1.-), encoded by bin2_SPAdes_re-assembly_contigs.fa_assembly.RAST.CDS.22.
- ATP + AMP + H+ <-> 2 ADP in the cytosol. ATP:AMP phosphotransferase (EC 2.7.4.3), encoded by bin2_SPAdes_re-assembly_contigs.fa_assembly.RAST.CDS.1989_mRNA and bin2_SPAdes_re-assembly_contigs.fa_assembly.RAST.CDS.1989.
- GTP + trdrd -> H2O + dGTP + trdox in the cytosol. 2'-Deoxyguanosine 5'-triphosphate:oxydized-thioredoxin 2'-oxidoreductase (EC 1.17.4.2), encoded by bin2_SPAdes_re-assembly_contigs.fa_assembly.RAST.CDS.1267_mRNA and bin2_SPAdes_re-assembly_contigs.fa_assembly.RAST.CDS.1267.
- H2O + dGTP <-> Deoxyguanosine + Triphosphate in the cytosol. dGTP triphosphohydrolase (EC 3.1.5.1), encoded by bin2_SPAdes_re-assembly_contigs.fa_assembly.RAST.CDS.911_mRNA and bin2_SPAdes_re-assembly_contigs.fa_assembly.RAST.CDS.911.
- ATP + Deoxyguanosine -> ADP + H+ + dGMP in the cytosol. ATP:deoxyguanosine 5'-phosphotransferase (EC 2.7.1.113), encoded by bin2_SPAdes_re-assembly_contigs.fa_assembly.RAST.CDS.211 or bin2_SPAdes_re-assembly_contigs.fa_assembly.RAST.CDS.211.
- H2O + dGMP -> Phosphate + Deoxyguanosine in the cytosol. 2'-Deoxyguanosine 5'-monophosphate phosphohydrolase (EC 3.1.3.5), encoded by (bin2_SPAdes_re-assembly_contigs.fa_assembly.RAST.CDS.389 and bin2_SPAdes_re-assembly_contigs.fa_assembly.RAST.CDS.1465 and bin2_SPAdes_re-assembly_contigs.fa_assembly.RAST.CDS.388 and bin2_SPAdes_re-assembly_contigs.fa_assembly.RAST.CDS.1464 and bin2_SPAdes_re-assembly_contigs.fa_assembly.RAST.CDS.1465_mRNA and bin2_SPAdes_re-assembly_contigs.fa_assembly.RAST.CDS.1464_mRNA) or (bin2_SPAdes_re-assembly_contigs.fa_assembly.RAST.CDS.621_mRNA and bin2_SPAdes_re-assembly_contigs.fa_assembly.RAST.CDS.621).
- ATP + H+ + dGMP <-> ADP + dGDP in the cytosol. ATP:(d)GMP phosphotransferase (EC 2.7.4.12, 2.7.4.8), encoded by bin2_SPAdes_re-assembly_contigs.fa_assembly.RAST.CDS.279 and bin2_SPAdes_re-assembly_contigs.fa_assembly.RAST.CDS.279_mRNA.
- H2O + dGTP -> PPi + 2 H+ + dGMP in the cytosol. 2'-Deoxyguanosine 5'-triphosphate diphosphohydrolase (EC 3.6.1.19, 3.6.1.-), encoded by bin2_SPAdes_re-assembly_contigs.fa_assembly.RAST.CDS.979 and bin2_SPAdes_re-assembly_contigs.fa_assembly.RAST.CDS.979_mRNA.
- H2O + L-Glutamine + PRPP -> PPi + L-Glutamate + H+ + 5-Phosphoribosylamine in the cytosol. 5-phosphoribosylamine:diphosphate phospho-alpha-D-ribosyltransferase (glutamate-amidating) (EC 2.4.2.14), encoded by bin2_SPAdes_re-assembly_contigs.fa_assembly.RAST.CDS.1675 and bin2_SPAdes_re-assembly_contigs.fa_assembly.RAST.CDS.1675_mRNA.
- ATP + Glycine + 5-Phosphoribosylamine -> ADP + Phosphate + H+ + GAR in the cytosol. 5-Phospho-D-ribosylamine:glycine ligase (ADP-forming) (EC 6.3.4.13), encoded by bin2_SPAdes_re-assembly_contigs.fa_assembly.RAST.CDS.1922 and bin2_SPAdes_re-assembly_contigs.fa_assembly.RAST.CDS.1922_mRNA.
- H2O + AMP -> Phosphate + Adenosine in the cytosol. Adenosine 5'-monophosphate phosphohydrolase (EC 3.1.3.5), encoded by (bin2_SPAdes_re-assembly_contigs.fa_assembly.RAST.CDS.389 and bin2_SPAdes_re-assembly_contigs.fa_assembly.RAST.CDS.1465 and bin2_SPAdes_re-assembly_contigs.fa_assembly.RAST.CDS.388 and bin2_SPAdes_re-assembly_contigs.fa_assembly.RAST.CDS.1464 and bin2_SPAdes_re-assembly_contigs.fa_assembly.RAST.CDS.1465_mRNA and bin2_SPAdes_re-assembly_contigs.fa_assembly.RAST.CDS.1464_mRNA) or (bin2_SPAdes_re-assembly_contigs.fa_assembly.RAST.CDS.621_mRNA and bin2_SPAdes_re-assembly_contigs.fa_assembly.RAST.CDS.621).
- 5-phosphoribosyl-5-carboxyaminoimidazole <-> 5'-Phosphoribosyl-4-carboxy-5-aminoimidazole in the cytosol. 5-carboxyamino-1-(5-phospho-D-ribosyl)imidazole carboxymutase (EC 5.4.99.18), encoded by bin2_SPAdes_re-assembly_contigs.fa_assembly.RAST.CDS.1991 and bin2_SPAdes_re-assembly_contigs.fa_assembly.RAST.CDS.1991_mRNA.
- ATP + L-Aspartate + 5'-Phosphoribosyl-4-carboxy-5-aminoimidazole -> ADP + Phosphate + H+ + SAICAR in the cytosol. 1-(5-Phosphoribosyl)-5-amino-4-carboxyimidazole:L-aspartate ligase (ADP-forming) (EC 6.3.2.6), encoded by bin2_SPAdes_re-assembly_contigs.fa_assembly.RAST.CDS.2059_mRNA and bin2_SPAdes_re-assembly_contigs.fa_assembly.RAST.CDS.2059.
- ATP + GTP -> AMP + 2 H+ + Guanosine 5'-triphosphate,3'-diphosphate in the cytosol. ATP:GTP 3'-diphosphotransferase (EC 2.7.6.5), encoded by bin2_SPAdes_re-assembly_contigs.fa_assembly.RAST.CDS.2260 and bin2_SPAdes_re-assembly_contigs.fa_assembly.RAST.CDS.610 and bin2_SPAdes_re-assembly_contigs.fa_assembly.RAST.CDS.727.
- ATP -> PPi + H+ + cAMP in the cytosol. ATP diphosphate-lyase (cyclizing; 3',5'-cyclic-AMP-forming) (EC 4.6.1.1), encoded by bin2_SPAdes_re-assembly_contigs.fa_assembly.RAST.CDS.1286 and bin2_SPAdes_re-assembly_contigs.fa_assembly.RAST.CDS.2161 and bin2_SPAdes_re-assembly_contigs.fa_assembly.RAST.CDS.1286_mRNA and bin2_SPAdes_re-assembly_contigs.fa_assembly.RAST.CDS.2161_mRNA.
- H2O + 2',3'-Cyclic AMP -> H+ + 3'-AMP in the cytosol. 2',3'-Cyclic AMP 3'-nucleotidohydrolase (EC 3.1.4.16), encoded by bin2_SPAdes_re-assembly_contigs.fa_assembly.RAST.CDS.389 and bin2_SPAdes_re-assembly_contigs.fa_assembly.RAST.CDS.388.
- H2O + 2',3'-Cyclic GMP -> H+ + Gp in the cytosol. 2',3'-Cyclic GMP 3'-nucleotidohydrolase (EC 3.1.4.16), encoded by bin2_SPAdes_re-assembly_contigs.fa_assembly.RAST.CDS.389 and bin2_SPAdes_re-assembly_contigs.fa_assembly.RAST.CDS.388.
- H2O + GTP -> Phosphate + GDP + H+ in the cytosol. GTP phosphohydrolase (vesicle-releasing) (EC 3.6.5.1, 3.6.5.4, 3.6.5.2, 3.6.5.5, 3.6.1.5, 3.6.1.15, 3.6.5.3, 3.6.5.6), encoded by bin2_SPAdes_re-assembly_contigs.fa_assembly.RAST.CDS.18_mRNA and bin2_SPAdes_re-assembly_contigs.fa_assembly.RAST.CDS.18 and bin2_SPAdes_re-assembly_contigs.fa_assembly.RAST.CDS.2138 and bin2_SPAdes_re-assembly_contigs.fa_assembly.RAST.CDS.2138_mRNA.
- H2O + GTP -> PPi + 2 H+ + GMP in the cytosol. GTP diphosphohydrolase (diphosphate-forming) (EC 3.6.1.8, 3.6.1.19), encoded by bin2_SPAdes_re-assembly_contigs.fa_assembly.RAST.CDS.979 and bin2_SPAdes_re-assembly_contigs.fa_assembly.RAST.CDS.979_mRNA.
- GDP + trdrd -> H2O + dGDP + trdox in the cytosol. 2'-Deoxyguanosine 5'-diphosphate:oxidized-thioredoxin 2'-oxidoreductase (EC 1.17.4.1), encoded by bin2_SPAdes_re-assembly_contigs.fa_assembly.RAST.CDS.1122 and bin2_SPAdes_re-assembly_contigs.fa_assembly.RAST.CDS.149.
- H2O + ATP -> PPi + AMP + 2 H+ in the cytosol. ATP diphosphohydrolase (diphosphate-forming) (EC 3.6.1.8), encoded by bin2_SPAdes_re-assembly_contigs.fa_assembly.RAST.CDS.979 and bin2_SPAdes_re-assembly_contigs.fa_assembly.RAST.CDS.979_mRNA.
- H2O + dITP -> PPi + 2 H+ + dIMP in the cytosol. 2'-Deoxyinosine-5'-triphosphate pyrophosphohydrolase (EC 3.6.1.19, 3.6.1.-), encoded by bin2_SPAdes_re-assembly_contigs.fa_assembly.RAST.CDS.22.
- ATP + trdrd -> H2O + dATP + trdox in the cytosol. 2'-Deoxyadenosine 5'-triphosphate:oxydized-thioredoxin 2'-oxidoreductase (EC 1.17.4.2), encoded by bin2_SPAdes_re-assembly_contigs.fa_assembly.RAST.CDS.1267_mRNA and bin2_SPAdes_re-assembly_contigs.fa_assembly.RAST.CDS.1267.
- 5-Hydroxy-2-oxo-4-ureido-2,5-dihydro-1H-imidazole-5-carboxylate -> CO2 + (R)-Allantoin in the cytosol. rxn04457, no gene assigned.
- ATP + H2O -> ADP + Phosphate + H+ in the cytosol. ATP hydrolysis (EC 3.6.3.36, 3.6.3.46, 3.6.3.4, 3.6.3.21, 3.6.3.3, 3.6.3.34, 3.6.3.43, 3.6.3.32, 3.6.3.48, 3.6.3.52, 3.6.3.55, 3.6.4.6, 3.6.4.9, 3.6.3.5, 3.6.1.15, 3.6.3.12, 3.6.3.49, 3.6.3.54, 3.6.3.31, 3.6.3.8, 3.6.3.30, 3.6.4.4, 3.6.3.19, 3.6.4.5, 3.6.3.39, 3.6.3.29, 3.6.1.8, 3.6.3.22, 3.6.3.38, 3.6.3.33, 3.6.3.14, 3.6.3.11, 3.6.3.44, 3.6.3.18, 3.6.4.12, 3.6.3.50, 3.6.3.42, 3.6.3.37, 3.6.3.20, 3.6.4.7, 3.6.3.41, 3.6.3.51, 3.6.3.27, 3.6.4.8, 3.6.3.24, 3.6.3.6, 3.6.3.7, 3.6.4.11, 3.6.4.1, 3.6.1.5, 3.6.3.15, 3.6.3.23, 3.6.4.3, 3.6.3.40, 3.6.3.25, 3.6.4.13, 3.6.1.3, 3.6.4.2, 3.6.3.2, 3.6.3.35, 3.6.3.16, 3.6.3.17, 3.6.3.10, 3.6.3.1, 3.6.4.10, 3.6.3.9, 3.6.3.47, 3.6.3.26, 3.6.3.53, 3.6.3.28), no gene assigned.
- ATP + GDP -> ADP + GTP in the cytosol. ATP:GDP phosphotransferase (EC 2.7.4.6), no gene assigned.
- ATP + Deoxyadenosine -> ADP + H+ + dAMP in the cytosol. ATP:deoxyadenosine 5'-phosphotransferase (EC 2.7.1.76), encoded by bin2_SPAdes_re-assembly_contigs.fa_assembly.RAST.CDS.211.
- ATP + H+ + dAMP <-> ADP + dADP in the cytosol. ATP:dAMP phosphotransferase (EC 2.7.4.11, 2.7.4.3), encoded by bin2_SPAdes_re-assembly_contigs.fa_assembly.RAST.CDS.1989_mRNA and bin2_SPAdes_re-assembly_contigs.fa_assembly.RAST.CDS.1989.
- H2O + dAMP -> Phosphate + Deoxyadenosine in the cytosol. 2'-Deoxyadenosine 5'-monophosphate phosphohydrolase (EC 3.1.3.5), encoded by (bin2_SPAdes_re-assembly_contigs.fa_assembly.RAST.CDS.389 and bin2_SPAdes_re-assembly_contigs.fa_assembly.RAST.CDS.1465 and bin2_SPAdes_re-assembly_contigs.fa_assembly.RAST.CDS.388 and bin2_SPAdes_re-assembly_contigs.fa_assembly.RAST.CDS.1464 and bin2_SPAdes_re-assembly_contigs.fa_assembly.RAST.CDS.1465_mRNA and bin2_SPAdes_re-assembly_contigs.fa_assembly.RAST.CDS.1464_mRNA) or (bin2_SPAdes_re-assembly_contigs.fa_assembly.RAST.CDS.621_mRNA and bin2_SPAdes_re-assembly_contigs.fa_assembly.RAST.CDS.621).

Genes: bin2_SPAdes_re-assembly_contigs.fa_assembly.RAST.CDS.1990, bin2_SPAdes_re-assembly_contigs.fa_assembly.RAST.CDS.1990_mRNA, bin2_SPAdes_re-assembly_contigs.fa_assembly.RAST.CDS.1896_mRNA, bin2_SPAdes_re-assembly_contigs.fa_assembly.RAST.CDS.1896, bin2_SPAdes_re-assembly_contigs.fa_assembly.RAST.CDS.1096, bin2_SPAdes_re-assembly_contigs.fa_assembly.RAST.CDS.1096_mRNA, bin2_SPAdes_re-assembly_contigs.fa_assembly.RAST.CDS.675, bin2_SPAdes_re-assembly_contigs.fa_assembly.RAST.CDS.102_mRNA, bin2_SPAdes_re-assembly_contigs.fa_assembly.RAST.CDS.102, bin2_SPAdes_re-assembly_contigs.fa_assembly.RAST.CDS.22, bin2_SPAdes_re-assembly_contigs.fa_assembly.RAST.CDS.2260, bin2_SPAdes_re-assembly_contigs.fa_assembly.RAST.CDS.610, bin2_SPAdes_re-assembly_contigs.fa_assembly.RAST.CDS.727, bin2_SPAdes_re-assembly_contigs.fa_assembly.RAST.CDS.1989_mRNA, bin2_SPAdes_re-assembly_contigs.fa_assembly.RAST.CDS.1989, bin2_SPAdes_re-assembly_contigs.fa_assembly.RAST.CDS.389, bin2_SPAdes_re-assembly_contigs.fa_assembly.RAST.CDS.1465, bin2_SPAdes_re-assembly_contigs.fa_assembly.RAST.CDS.388, bin2_SPAdes_re-assembly_contigs.fa_assembly.RAST.CDS.1464, bin2_SPAdes_re-assembly_contigs.fa_assembly.RAST.CDS.1465_mRNA, bin2_SPAdes_re-assembly_contigs.fa_assembly.RAST.CDS.1464_mRNA, bin2_SPAdes_re-assembly_contigs.fa_assembly.RAST.CDS.621_mRNA, bin2_SPAdes_re-assembly_contigs.fa_assembly.RAST.CDS.621, bin2_SPAdes_re-assembly_contigs.fa_assembly.RAST.CDS.1754, bin2_SPAdes_re-assembly_contigs.fa_assembly.RAST.CDS.1267_mRNA, bin2_SPAdes_re-assembly_contigs.fa_assembly.RAST.CDS.1267, bin2_SPAdes_re-assembly_contigs.fa_assembly.RAST.CDS.211, bin2_SPAdes_re-assembly_contigs.fa_assembly.RAST.CDS.1675, bin2_SPAdes_re-assembly_contigs.fa_assembly.RAST.CDS.1675_mRNA, bin2_SPAdes_re-assembly_contigs.fa_assembly.RAST.CDS.1961, bin2_SPAdes_re-assembly_contigs.fa_assembly.RAST.CDS.1961_mRNA, bin2_SPAdes_re-assembly_contigs.fa_assembly.RAST.CDS.911_mRNA, bin2_SPAdes_re-assembly_contigs.fa_assembly.RAST.CDS.911, bin2_SPAdes_re-assembly_contigs.fa_assembly.RAST.CDS.279, bin2_SPAdes_re-assembly_contigs.fa_assembly.RAST.CDS.279_mRNA, bin2_SPAdes_re-assembly_contigs.fa_assembly.RAST.CDS.2059_mRNA, bin2_SPAdes_re-assembly_contigs.fa_assembly.RAST.CDS.2059, bin2_SPAdes_re-assembly_contigs.fa_assembly.RAST.CDS.180, bin2_SPAdes_re-assembly_contigs.fa_assembly.RAST.CDS.1991, bin2_SPAdes_re-assembly_contigs.fa_assembly.RAST.CDS.1991_mRNA, bin2_SPAdes_re-assembly_contigs.fa_assembly.RAST.CDS.1922, bin2_SPAdes_re-assembly_contigs.fa_assembly.RAST.CDS.1922_mRNA, bin2_SPAdes_re-assembly_contigs.fa_assembly.RAST.CDS.1286, bin2_SPAdes_re-assembly_contigs.fa_assembly.RAST.CDS.2161, bin2_SPAdes_re-assembly_contigs.fa_assembly.RAST.CDS.1286_mRNA, bin2_SPAdes_re-assembly_contigs.fa_assembly.RAST.CDS.2161_mRNA, bin2_SPAdes_re-assembly_contigs.fa_assembly.RAST.CDS.1916_mRNA, bin2_SPAdes_re-assembly_contigs.fa_assembly.RAST.CDS.1916, bin2_SPAdes_re-assembly_contigs.fa_assembly.RAST.CDS.1362, bin2_SPAdes_re-assembly_contigs.fa_assembly.RAST.CDS.2109, bin2_SPAdes_re-assembly_contigs.fa_assembly.RAST.CDS.18_mRNA, bin2_SPAdes_re-assembly_contigs.fa_assembly.RAST.CDS.18, bin2_SPAdes_re-assembly_contigs.fa_assembly.RAST.CDS.2138, bin2_SPAdes_re-assembly_contigs.fa_assembly.RAST.CDS.2138_mRNA, bin2_SPAdes_re-assembly_contigs.fa_assembly.RAST.CDS.979, bin2_SPAdes_re-assembly_contigs.fa_assembly.RAST.CDS.979_mRNA, bin2_SPAdes_re-assembly_contigs.fa_assembly.RAST.CDS.764, bin2_SPAdes_re-assembly_contigs.fa_assembly.RAST.CDS.1122, bin2_SPAdes_re-assembly_contigs.fa_assembly.RAST.CDS.149, bin2_SPAdes_re-assembly_contigs.fa_assembly.RAST.CDS.231, bin2_SPAdes_re-assembly_contigs.fa_assembly.RAST.CDS.231_mRNA

Subsystem: Purine metabolism